# Cardiolipin Biosynthesis CL(15:0/18:0/i-21:0/i-22:0) (PW305564)

Organism: Mus musculus
Category: Metabolic
Propagated by homology from PW223589

## Description
Cardiolipin (CL) is an important component of the inner mitochondrial membrane where it constitutes about 20% of the total lipid composition. It is essential for the optimal function of numerous enzymes that are involved in mitochondrial energy metabolism (Wikipedia). Cardiolipin biosynthesis occurs mainly in the mitochondria, but there also exists an alternative synthesis route for CDP-diacylglycerol that takes place in the endoplasmic reticulum. This second route may supplement this pathway. All membrane-localized enzymes are coloured dark green in the image. First, dihydroxyacetone phosphate (or glycerone phosphate) from glycolysis is used by the cytosolic enzyme glycerol-3-phosphate dehydrogenase [NAD(+)] to synthesize sn-glycerol 3-phosphate. Second, the mitochondrial outer membrane enzyme glycerol-3-phosphate acyltransferase esterifies an acyl-group to the sn-1 position of sn-glycerol 3-phosphate to form 1-acyl-sn-glycerol 3-phosphate (lysophosphatidic acid or LPA). Third, the enzyme 1-acyl-sn-glycerol-3-phosphate acyltransferase converts LPA into phosphatidic acid (PA or 1,2-diacyl-sn-glycerol 3-phosphate) by esterifying an acyl-group to the sn-2 position of the glycerol backbone. PA is then transferred to the inner mitochondrial membrane to continue cardiolipin synthesis. Fourth, magnesium-dependent phosphatidate cytidylyltransferase catalyzes the conversion of PA into CDP-diacylglycerol. Fifth, CDP-diacylglycerol--glycerol-3-phosphate 3-phosphatidyltransferase synthesizes phosphatidylglycerophosphate (PGP). Sixth, phosphatidylglycerophosphatase and protein-tyrosine phosphatase dephosphorylates PGP to form phosphatidylglycerol (PG). Last, cardiolipin synthase catalyzes the synthesis of cardiolipin by transferring a phosphatidyl group from a second CDP-diacylglycerol to PG. It requires a divalent metal cation cofactor.

## Reactions among these elements
1. Dihydroxyacetone phosphate + NADH => Glycerol 3-phosphate + NAD; enzyme: Glycerol-3-phosphate dehydrogenase [NAD(+)], cytoplasmic (Gpd1)
2. CDP-DG(15:0/15:0) + Glycerol 3-phosphate => PGP(15:0/15:0) + Cytidine monophosphate; enzyme: CDP-diacylglycerol--glycerol-3-phosphate 3-phosphatidyltransferase, mitochondrial

## Proteins
Glycerol-3-phosphate dehydrogenase [NAD(+)], cytoplasmic (Gpd1, P13707); Glycerol-3-phosphate dehydrogenase [NAD(+)], cytoplasmic (Gpd1, Q5DTS5); 1-Acyl-sn-glycerol-3-phosphate acyltransferase epsilon (Agpat5, Q9D1E8); 1-acyl-sn-glycerol-3-phosphate acyltransferase epsilon (Agpat5, Q8CGN6); Phosphatidate cytidylyltransferase 2 (Cds2, Q99L43); Phosphatidate cytidylyltransferase 2 (Cds2, Q6NSU1); CDP-diacylglycerol--glycerol-3-phosphate 3-phosphatidyltransferase, mitochondrial (Pgs1, Q8BHF7); CDP-diacylglycerol--glycerol-3-phosphate 3-phosphatidyltransferase, mitochondrial (Pgs1, Q8R4R7); Phosphatidylglycerophosphatase and protein-tyrosine phosphatase 1 (Ptpmt1, Q66GT5); Phosphatidylglycerophosphatase and protein-tyrosine phosphatase 1 (Ptpmt1, Q9D622); Glycerol-3-phosphate acyltransferase; Cardiolipin synthase

## Genes in the diagram
Gpam, Crls1

## Metabolites
CDP-DG(15:0/15:0); Coenzyme A; Cytidine monophosphate; Cytidine triphosphate; Dihydroxyacetone phosphate; Glycerol 3-phosphate; Hydrogen Ion; LysoPA(15:0/0:0); NAD; NADH; Oleoyl-CoA; PA(15:0/15:0); PG(16:0/16:0); PGP(15:0/15:0); Phosphate; Pyrophosphate; Tetradecanoyl-CoA ; Water